Pathway: Fatty acid degradation - Bacillus sp. SD-4
KEGG pathway basd00071
Organism: Bacillus sp. SD-4 (Prokaryotes > Bacteria > Bacilli > Bacillus)
Derived from the reference map by orthology, which does not show that the pathway is active here.
Class: Metabolism > Lipid metabolism

[beta-Oxidation (module M00087, partly present)]
(1) Palmitoyl-CoA => trans-Hexadec-2-enoyl-CoA. Reaction R01279. No gene is listed for this step.
(2) trans-Hexadec-2-enoyl-CoA <=> (S)-3-Hydroxyhexadecanoyl-CoA. (S)-3-Hydroxyhexadecanoyl-CoA <=> trans-Hexadec-2-enoyl-CoA + H2O (R04738, EC 4.2.1.17). Catalysed by enoyl-CoA hydratase: LCG60_03655.
(3) (S)-3-Hydroxyhexadecanoyl-CoA <=> 3-Oxopalmitoyl-CoA. (S)-3-Hydroxyhexadecanoyl-CoA + NAD+ <=> 3-Oxopalmitoyl-CoA + NADH + H+ (R04737, EC 1.1.1.35). Catalysed by 3-hydroxyacyl-CoA dehydrogenase: LCG60_18150.
(4) 3-Oxopalmitoyl-CoA <=> Tetradecanoyl-CoA + Acetyl-CoA. Tetradecanoyl-CoA + Acetyl-CoA <=> CoA + 3-Oxopalmitoyl-CoA (R03991, EC 2.3.1.16). Catalysed by acetyl-CoA acyltransferase: LCG60_18145.
(5) Tetradecanoyl-CoA => trans-Tetradec-2-enoyl-CoA. Reaction R03990. No gene is listed for this step.
(6) trans-Tetradec-2-enoyl-CoA <=> (S)-3-Hydroxytetradecanoyl-CoA. (S)-3-Hydroxytetradecanoyl-CoA <=> trans-Tetradec-2-enoyl-CoA + H2O (R04740, EC 4.2.1.17). Catalysed by enoyl-CoA hydratase: LCG60_03655.
(7) (S)-3-Hydroxytetradecanoyl-CoA <=> 3-Oxotetradecanoyl-CoA. (S)-3-Hydroxytetradecanoyl-CoA + NAD+ <=> 3-Oxotetradecanoyl-CoA + NADH (R04739, EC 1.1.1.35). Catalysed by 3-hydroxyacyl-CoA dehydrogenase: LCG60_18150.
(8) 3-Oxotetradecanoyl-CoA <=> Lauroyl-CoA + Acetyl-CoA. Lauroyl-CoA + Acetyl-CoA <=> CoA + 3-Oxotetradecanoyl-CoA (R03858, EC 2.3.1.16). Catalysed by acetyl-CoA acyltransferase: LCG60_18145.
(9) Lauroyl-CoA => 2-trans-Dodecenoyl-CoA. Reaction R03857. No gene is listed for this step.
(10) 2-trans-Dodecenoyl-CoA <=> (S)-3-Hydroxydodecanoyl-CoA. (S)-3-Hydroxydodecanoyl-CoA <=> 2-trans-Dodecenoyl-CoA + H2O (R04170, EC 4.2.1.17). Catalysed by enoyl-CoA hydratase: LCG60_03655.
(11) (S)-3-Hydroxydodecanoyl-CoA <=> 3-Oxododecanoyl-CoA. (S)-3-Hydroxydodecanoyl-CoA + NAD+ <=> 3-Oxododecanoyl-CoA + NADH + H+ (R04741, EC 1.1.1.35). Catalysed by 3-hydroxyacyl-CoA dehydrogenase: LCG60_18150.
(12) 3-Oxododecanoyl-CoA <=> Decanoyl-CoA + Acetyl-CoA. Decanoyl-CoA + Acetyl-CoA <=> CoA + 3-Oxododecanoyl-CoA (R04742, EC 2.3.1.16). Catalysed by acetyl-CoA acyltransferase: LCG60_18145.
(13) Decanoyl-CoA => trans-Dec-2-enoyl-CoA. Reaction R04754. No gene is listed for this step.
(14) trans-Dec-2-enoyl-CoA <=> (S)-Hydroxydecanoyl-CoA. (S)-Hydroxydecanoyl-CoA <=> trans-Dec-2-enoyl-CoA + H2O (R04744, EC 4.2.1.17). Catalysed by enoyl-CoA hydratase: LCG60_03655.
(15) (S)-Hydroxydecanoyl-CoA <=> 3-Oxodecanoyl-CoA. (S)-Hydroxydecanoyl-CoA + NAD+ <=> 3-Oxodecanoyl-CoA + NADH + H+ (R04743, EC 1.1.1.35). Catalysed by 3-hydroxyacyl-CoA dehydrogenase: LCG60_18150.
(16) 3-Oxodecanoyl-CoA <=> Octanoyl-CoA + Acetyl-CoA. Octanoyl-CoA + Acetyl-CoA <=> CoA + 3-Oxodecanoyl-CoA (R03778, EC 2.3.1.16). Catalysed by acetyl-CoA acyltransferase: LCG60_18145.
(17) Octanoyl-CoA => trans-Oct-2-enoyl-CoA. Reaction R03777. No gene is listed for this step.
(18) trans-Oct-2-enoyl-CoA <=> (S)-3-Hydroxyoctanoyl-CoA. (S)-3-Hydroxyoctanoyl-CoA <=> trans-Oct-2-enoyl-CoA + H2O (R04746, EC 4.2.1.17). Catalysed by enoyl-CoA hydratase: LCG60_03655.
(19) (S)-3-Hydroxyoctanoyl-CoA <=> 3-Oxooctanoyl-CoA. (S)-3-Hydroxyoctanoyl-CoA + NAD+ <=> 3-Oxooctanoyl-CoA + NADH + H+ (R04745, EC 1.1.1.35). Catalysed by 3-hydroxyacyl-CoA dehydrogenase: LCG60_18150.
(20) 3-Oxooctanoyl-CoA <=> Hexanoyl-CoA + Acetyl-CoA. Hexanoyl-CoA + Acetyl-CoA <=> CoA + 3-Oxooctanoyl-CoA (R04747, EC 2.3.1.16). Catalysed by acetyl-CoA acyltransferase: LCG60_18145.
(21) Hexanoyl-CoA => trans-Hex-2-enoyl-CoA. Hexanoyl-CoA + FAD <=> trans-Hex-2-enoyl-CoA + FADH2 (R04751, EC 1.3.8.1). Catalysed by butyryl-CoA dehydrogenase: acdA (LCG60_24925).
(22) trans-Hex-2-enoyl-CoA <=> (S)-Hydroxyhexanoyl-CoA. Reaction R04749. No gene is listed for this step.
(23) (S)-Hydroxyhexanoyl-CoA <=> 3-Oxohexanoyl-CoA. (S)-Hydroxyhexanoyl-CoA + NAD+ <=> 3-Oxohexanoyl-CoA + NADH + H+ (R04748, EC 1.1.1.35). Catalysed by 3-hydroxyacyl-CoA dehydrogenase: LCG60_18150.
(24) 3-Oxohexanoyl-CoA <=> Butanoyl-CoA + Acetyl-CoA. Acetyl-CoA + Butanoyl-CoA <=> CoA + 3-Oxohexanoyl-CoA (R01177, EC 2.3.1.16, 2.3.1.9). Catalysed by acetyl-CoA C-acetyltransferase: LCG60_01230, LCG60_19550; acetyl-CoA acyltransferase: LCG60_18145.
(25) Butanoyl-CoA => Crotonoyl-CoA. Butanoyl-CoA + FAD <=> FADH2 + Crotonoyl-CoA (R01175, EC 1.3.8.1). Catalysed by butyryl-CoA dehydrogenase: acdA.
(26) Crotonoyl-CoA <=> (S)-3-Hydroxybutanoyl-CoA. (S)-3-Hydroxybutanoyl-CoA <=> Crotonoyl-CoA + H2O (R03026, EC 4.2.1.17). Catalysed by enoyl-CoA hydratase: LCG60_03655.
(27) (S)-3-Hydroxybutanoyl-CoA <=> Acetoacetyl-CoA. (S)-3-Hydroxybutanoyl-CoA + NAD+ <=> Acetoacetyl-CoA + NADH + H+ (R01975, EC 1.1.1.35). Catalysed by 3-hydroxyacyl-CoA dehydrogenase: LCG60_18150.
(28) Acetoacetyl-CoA <=> Acetyl-CoA. 2 Acetyl-CoA <=> CoA + Acetoacetyl-CoA (R00238, EC 2.3.1.16, 2.3.1.9). Catalysed by acetyl-CoA C-acetyltransferase: LCG60_01230, LCG60_19550; acetyl-CoA acyltransferase: LCG60_18145.

[Further reactions]
* Hexadecanoic acid <=> Palmitoyl-CoA. ATP + Hexadecanoic acid + CoA <=> AMP + Palmitoyl-CoA + Diphosphate (R01280, EC 6.2.1.3). Catalysed by long-chain-fatty-acid---CoA ligase: LCG60_03665, LCG60_15775.
* Primary alcohol <=> Aldehyde. Primary alcohol + NAD+ <=> Aldehyde + NADH + H+ (R00623, EC 1.1.1.1). Catalysed by S-(hydroxymethyl)glutathione dehydrogenase / alcohol dehydrogenase: LCG60_07310; acetaldehyde dehydrogenase / alcohol dehydrogenase: adhE (LCG60_02940); alcohol dehydrogenase, propanol-preferring: adhP (LCG60_11345).
* Aldehyde <=> Fatty acid. Aldehyde + NAD+ + H2O <=> Fatty acid + NADH + H+ (R00631, EC 1.2.1.3). Catalysed by aldehyde dehydrogenase (NAD+): LCG60_08720, LCG60_14915, dhaS (LCG60_19900).
* Fatty acid => alpha-Hydroxy fatty acid. [Reduced NADPH---hemoprotein reductase] + Fatty acid + Oxygen <=> alpha-Hydroxy fatty acid + [Oxidized NADPH---hemoprotein reductase] + H2O (R04121, EC 1.14.14.1). Catalysed by cytochrome P450 / NADPH-cytochrome P450 reductase: cypD (LCG60_06895).

[Modules complete in this genome]
* beta-Oxidation, acyl-CoA synthesis (M00086)
